Fatty acid degradation in Lactobacillus helveticus (strain H10)
Subsystem of Path2Models BMID000000142342, a genome-scale metabolic model of Lactobacillus helveticus (strain H10). It holds 3 reactions and 2 genes.
The model assigns no subsystems; reactions are grouped by the KEGG pathway of their KEGG reaction, so a group may be only a fragment of its pathway. Arrows are two-way because the pipeline did not curate directions.

1. butanoyl-CoA:acetyl-CoA C-butanoyltransferase (MNXR343_i), EC 2.3.1.155, 2.3.1.16, 2.3.1.9
   CoA + 3-oxohexanoyl-CoA <-> acetyl-CoA(4-) + butanoyl-CoA  (intracellular)
   Genes: LBHH_1491
   KEGG R01177

2. Acetyl-CoA:acetyl-CoA C-acetyltransferase (MNXR341_i), EC 2.3.1.16, 2.3.1.9
   CoA + acetoacetyl-CoA(4-) <-> 2 acetyl-CoA(4-)  (intracellular)
   Genes: LBHH_1491
   KEGG R00238

3. primary_alcohol:NAD+ oxidoreductase (MNXR5765_i), EC 1.1.1.1, 1.1.1.71
   H(+) + NADH(2-) + aldehyde <-> NAD(+) + a primary alcohol  (intracellular)
   Genes: LBHH_1636
   KEGG R00623, R07326

Genes: LBHH_1491, LBHH_1636